A KEGG organism pathway
Organism: Pandoraea pnomenusa 3kgm (Prokaryotes > Bacteria > Betaproteobacteria > Pandoraea)
Derived from the reference map by orthology, which does not show that the pathway is active here.

## Reactions
* Daidzin => Daidzein. Daidzin + H2O <=> Daidzein + beta-D-Glucose (R13051, EC 3.2.1.21). Catalysed by beta-glucosidase: U875_20150.
* Genistin => Genistein. Genistin + H2O <=> Genistein + beta-D-Glucose (R13052, EC 3.2.1.21). Catalysed by beta-glucosidase: U875_20150.
* Isoquercitrin => Quercetin. Isoquercitrin + H2O <=> Quercetin + beta-D-Glucose (R13065, EC 3.2.1.21). Catalysed by beta-glucosidase: U875_20150.
* Naringenin 7-O-beta-D-glucoside => Naringenin. Naringenin 7-O-beta-D-glucoside + H2O <=> Naringenin + beta-D-Glucose (R13081, EC 3.2.1.21). Catalysed by beta-glucosidase: U875_20150.

This pathway is Degradation of flavonoids - Pandoraea pnomenusa 3kgm.
KEGG pathway ppk00946
Class: Metabolism > Biosynthesis of other secondary metabolites
